Carbohydrate Metabolism in an organism or community that the file does not name
Subsystem of GCF_964252475.1 (pascalaldo/bigg_models_data), a genome-scale metabolic model of an organism or community that the file does not name. It holds 8 reactions and 9 genes.
The model file names no subsystems; reactions are grouped by the subsystem or pathway that their identifiers have in BiGG, VMH, KEGG or MetaCyc, so a group may be only a fragment of its pathway.

- H2O + Lactose-6-phosphate <-> D-Galactose 6-phosphate + Beta-D-Glucose in the cytosol. 6-phospho-beta-galactosidase, encoded by CLOINNGCF_964252475_18115.
- Arbutin 6-phosphate + H2O -> Beta D glucose 6 phosphate + Hydroquinone in the cytosol. Arbutin 6-phosphate glucohydrolase, encoded by CLOINNGCF_964252475_05460.
- D-Fructose 6-phosphate -> Arabino-3-hexulose-6-P in the cytosol. Arabino-3-hexulose-6-P Isomerase, encoded by CLOINNGCF_964252475_13320.
- Arabino-3-hexulose-6-P -> Formaldehyde + D-Ribulose 5-phosphate in the cytosol. Ribulose-5-P Synthetase, encoded by CLOINNGCF_964252475_08455.
- N-Acetyl-D-mannosamine + ATP -> N-Acetyl-D-mannosamine 6-phosphate + ADP + H+ in the cytosol. N-acetyl-D-mannosamine kinase, encoded by CLOINNGCF_964252475_15080.
- Alpha D-glucose <-> D-Glucose in the cytosol. Aldose 1-epimerase (EC 5.1.3.3), encoded by CLOINNGCF_964252475_13610.
- 2-Phosphoglycolate + H2O -> Glycolate + Phosphate in the cytosol. Phosphoglycolate phosphatase, encoded by CLOINNGCF_964252475_09390 or CLOINNGCF_964252475_17685.
- ATP + D-Ribose -> ADP + Alpha-D-Ribose 5-phosphate + H+ in the cytosol. Ribokinase reversible, encoded by CLOINNGCF_964252475_01945.